Cardiolipin Biosynthesis CL(22:6(4Z,7Z,10Z,13Z,16Z,19Z)/20:4(5Z,8Z,11Z,14Z)/22:6(4Z,7Z,10Z,13Z,16Z,19Z)/20:4(5Z,8Z,11Z,14Z)) (SMP0072639, PW073655)

Organism: Mus musculus
Category: Metabolite Pathway / Metabolic
Propagated by homology from SMP0030221

Summary
Cardiolipin (CL) is an important component of the inner mitochondrial membrane where it constitutes about 20% of the total lipid composition. It is essential for the optimal function of numerous enzymes that are involved in mitochondrial energy metabolism (Wikipedia). Cardiolipin biosynthesis occurs mainly in the mitochondria, but there also exists an alternative synthesis route for CDP-diacylglycerol that takes place in the endoplasmic reticulum. This second route may supplement this pathway. All membrane-localized enzymes are coloured dark green in the image. First, dihydroxyacetone phosphate (or glycerone phosphate) from glycolysis is used by the cytosolic enzyme glycerol-3-phosphate dehydrogenase [NAD(+)] to synthesize sn-glycerol 3-phosphate. Second, the mitochondrial outer membrane enzyme glycerol-3-phosphate acyltransferase esterifies an acyl-group to the sn-1 position of sn-glycerol 3-phosphate to form 1-acyl-sn-glycerol 3-phosphate (lysophosphatidic acid or LPA). Third, the enzyme 1-acyl-sn-glycerol-3-phosphate acyltransferase converts LPA into phosphatidic acid (PA or 1,2-diacyl-sn-glycerol 3-phosphate) by esterifying an acyl-group to the sn-2 position of the glycerol backbone. PA is then transferred to the inner mitochondrial membrane to continue cardiolipin synthesis. Fourth, magnesium-dependent phosphatidate cytidylyltransferase catalyzes the conversion of PA into CDP-diacylglycerol. Fifth, CDP-diacylglycerol--glycerol-3-phosphate 3-phosphatidyltransferase synthesizes phosphatidylglycerophosphate (PGP). Sixth, phosphatidylglycerophosphatase and protein-tyrosine phosphatase dephosphorylates PGP to form phosphatidylglycerol (PG). Last, cardiolipin synthase catalyzes the synthesis of cardiolipin by transferring a phosphatidyl group from a second CDP-diacylglycerol to PG. It requires a divalent metal cation cofactor.

Reactions
1. NADH + Dihydroxyacetone phosphate + Hydrogen Ion => NAD + Glycerol 3-phosphate; enzyme: Glycerol-3-phosphate dehydrogenase [NAD(+)], cytoplasmic (Gpd1)
2. Docosahexaenoyl-CoA + Glycerol 3-phosphate => Coenzyme A + LPA(22:6(4Z,7Z,10Z,13Z,16Z,19Z)/0:0); enzyme: Glycerol-3-phosphate acyltransferase 1, mitochondrial (Gpam)
3. Arachidonyl-CoA + LPA(22:6(4Z,7Z,10Z,13Z,16Z,19Z)/0:0) => Coenzyme A + PA(22:6(4Z,7Z,10Z,13Z,16Z,19Z)/20:4(5Z,8Z,11Z,14Z)); enzyme: 1-acyl-sn-glycerol-3-phosphate acyltransferase epsilon (Agpat5)
4. Transport: PA(22:6(4Z,7Z,10Z,13Z,16Z,19Z)/20:4(5Z,8Z,11Z,14Z)) [Mitochondrial Outer Membrane] => PA(22:6(4Z,7Z,10Z,13Z,16Z,19Z)/20:4(5Z,8Z,11Z,14Z)) [Mitochondrial Inner Membrane]
5. Cytidine triphosphate + PA(22:6(4Z,7Z,10Z,13Z,16Z,19Z)/20:4(5Z,8Z,11Z,14Z)) => CDP-DG(22:6(4Z,7Z,10Z,13Z,16Z,19Z)/20:4(5Z,8Z,11Z,14Z)) + Pyrophosphate; enzyme: Phosphatidate cytidylyltransferase 2 (Cds2); EC 2.7.7.41
6. CDP-DG(22:6(4Z,7Z,10Z,13Z,16Z,19Z)/20:4(5Z,8Z,11Z,14Z)) + Glycerol 3-phosphate => Cytidine monophosphate + PGP(22:6(4Z,7Z,10Z,13Z,16Z,19Z)/20:4(5Z,8Z,11Z,14Z)); enzyme: CDP-diacylglycerol--glycerol-3-phosphate 3-phosphatidyltransferase, mitochondrial (Pgs1); EC 2.7.8.5
7. Water + PGP(22:6(4Z,7Z,10Z,13Z,16Z,19Z)/20:4(5Z,8Z,11Z,14Z)) => PG(22:6(4Z,7Z,10Z,13Z,16Z,19Z)/20:4(5Z,8Z,11Z,14Z)) + Phosphate; enzyme: Phosphatidylglycerophosphatase and protein-tyrosine phosphatase 1 (Ptpmt1)
8. PG(22:6(4Z,7Z,10Z,13Z,16Z,19Z)/20:4(5Z,8Z,11Z,14Z)) + CDP-DG(22:6(4Z,7Z,10Z,13Z,16Z,19Z)/20:4(5Z,8Z,11Z,14Z)) => Cytidine monophosphate + CL(22:6(4Z,7Z,10Z,13Z,16Z,19Z)/20:4(5Z,8Z,11Z,14Z)/22:6(4Z,7Z,10Z,13Z,16Z,19Z)/20:4(5Z,8Z,11Z,14Z)); enzyme: Cardiolipin synthase (CMP-forming) (Crls1)

Linked pathways
Glycolysis via Dihydroxyacetone phosphate

Proteins
Glycerol-3-phosphate acyltransferase 1, mitochondrial (Gpam, Q61586); Phosphatidylglycerophosphatase and protein-tyrosine phosphatase 1 (Ptpmt1, Q66GT5); CDP-diacylglycerol--glycerol-3-phosphate 3-phosphatidyltransferase, mitochondrial (Pgs1, Q8BHF7); Phosphatidate cytidylyltransferase 2 (Cds2, Q99L43); 1-acyl-sn-glycerol-3-phosphate acyltransferase epsilon (Agpat5, Q9D1E8); Cardiolipin synthase (CMP-forming) (Crls1, Q80ZM8); Glycerol-3-phosphate dehydrogenase [NAD(+)], cytoplasmic (Gpd1, P13707)

Metabolites
Arachidonyl-CoA; CDP-DG(22:6(4Z,7Z,10Z,13Z,16Z,19Z)/20:4(5Z,8Z,11Z,14Z)); CL(22:6(4Z,7Z,10Z,13Z,16Z,19Z)/20:4(5Z,8Z,11Z,14Z)/22:6(4Z,7Z,10Z,13Z,16Z,19Z)/20:4(5Z,8Z,11Z,14Z)); Coenzyme A; Cytidine monophosphate; Cytidine triphosphate; Dihydroxyacetone phosphate; Docosahexaenoyl-CoA; Glycerol 3-phosphate; Hydrogen Ion; LPA(22:6(4Z,7Z,10Z,13Z,16Z,19Z)/0:0); NAD; NADH; PA(22:6(4Z,7Z,10Z,13Z,16Z,19Z)/20:4(5Z,8Z,11Z,14Z)); PG(22:6(4Z,7Z,10Z,13Z,16Z,19Z)/20:4(5Z,8Z,11Z,14Z)); PGP(22:6(4Z,7Z,10Z,13Z,16Z,19Z)/20:4(5Z,8Z,11Z,14Z)); Phosphate; Pyrophosphate; Water

References
PMID 22409430